Pathway: Phenylalanine, tyrosine and tryptophan biosynthesis - Pandoraea pnomenusa DSM 16536
KEGG pathway ppnm00400
Organism: Pandoraea pnomenusa DSM 16536 (Prokaryotes > Bacteria > Betaproteobacteria > Pandoraea)
The steps and any description are KEGG's general ones. This genome's genes are matched to them by orthology.
Class: Metabolism > Amino acid metabolism

Tryptophan biosynthesis, chorismate => tryptophan (module M00023, complete in this genome):
1) Chorismate => Anthranilate. Chorismate + Ammonia <=> Anthranilate + Pyruvate + H2O (R00985, EC 4.1.3.27). Catalysed by anthranilate synthase component I: LV28_11620; anthranilate synthase component II: LV28_11660. Alternatively: Chorismate + L-Glutamine <=> Anthranilate + Pyruvate + L-Glutamate (R00986, EC 4.1.3.27). Catalysed by anthranilate synthase component I: LV28_11620; anthranilate synthase component II: LV28_11660.
2) Anthranilate <=> N-(5-Phospho-D-ribosyl)anthranilate. N-(5-Phospho-D-ribosyl)anthranilate + Diphosphate <=> Anthranilate + 5-Phospho-alpha-D-ribose 1-diphosphate (R01073, EC 2.4.2.18). Catalysed by anthranilate phosphoribosyltransferase: trpD (LV28_11665).
3) N-(5-Phospho-D-ribosyl)anthranilate <=> 1-(2-Carboxyphenylamino)-1-deoxy-D-ribulose 5-phosphate (R03509, EC 5.3.1.24). Catalysed by phosphoribosylanthranilate isomerase: LV28_23950.
4) 1-(2-Carboxyphenylamino)-1-deoxy-D-ribulose 5-phosphate <=> Indoleglycerol phosphate. 1-(2-Carboxyphenylamino)-1-deoxy-D-ribulose 5-phosphate <=> Indoleglycerol phosphate + CO2 + H2O (R03508, EC 4.1.1.48). Catalysed by indole-3-glycerol phosphate synthase: trpC (LV28_11670).
5) Indoleglycerol phosphate <=> L-Tryptophan. L-Serine + Indoleglycerol phosphate <=> L-Tryptophan + D-Glyceraldehyde 3-phosphate + H2O (R02722, EC 4.2.1.20). Catalysed by tryptophan synthase alpha chain: LV28_23965; tryptophan synthase beta chain: LV28_23955.

Phenylalanine biosynthesis, chorismate => phenylpyruvate => phenylalanine (module M00024, complete in this genome):
1) Chorismate <=> Prephenate (R01715, EC 5.4.99.5). Catalysed by chorismate mutase: LV28_25405; chorismate mutase / prephenate dehydratase: LV28_20860.
2) Prephenate => Phenylpyruvate. Prephenate <=> Phenylpyruvate + H2O + CO2 (R01373, EC 4.2.1.51, 4.2.1.91). Catalysed by cyclohexadienyl dehydratase: LV28_13680; chorismate mutase / prephenate dehydratase: LV28_20860.
3) Phenylpyruvate <=> L-Phenylalanine. L-Phenylalanine + 2-Oxoglutarate <=> Phenylpyruvate + L-Glutamate (R00694, EC 2.6.1.57, 2.6.1.9). Catalysed by histidinol-phosphate aminotransferase: LV28_12540, LV28_24005; aromatic-amino-acid transaminase: LV28_13010, LV28_17755, LV28_23330.

Tyrosine biosynthesis, chorismate => HPP => tyrosine (module M00025, complete in this genome):
1) Chorismate <=> Prephenate. Reaction R01715 (LV28_25405, LV28_20860), as in step 1 of module M00024.
2) Prephenate <=> 3-(4-Hydroxyphenyl)pyruvate. Prephenate + NAD+ <=> 3-(4-Hydroxyphenyl)pyruvate + CO2 + NADH + H+ (R01728, EC 1.3.1.12). Catalysed by prephenate dehydrogenase: LV28_20865.
3) 3-(4-Hydroxyphenyl)pyruvate <=> L-Tyrosine. L-Tyrosine + 2-Oxoglutarate <=> 3-(4-Hydroxyphenyl)pyruvate + L-Glutamate (R00734, EC 2.6.1.57, 2.6.1.9). Catalysed by histidinol-phosphate aminotransferase: LV28_12540, LV28_24005; aromatic-amino-acid transaminase: LV28_13010, LV28_17755, LV28_23330.

Shikimate pathway, phosphoenolpyruvate + erythrose-4P => chorismate (module M00022, partly present):
1) Phosphoenolpyruvate + D-Erythrose 4-phosphate => 2-Dehydro-3-deoxy-D-arabino-heptonate 7-phosphate. Phosphoenolpyruvate + D-Erythrose 4-phosphate + H2O <=> 2-Dehydro-3-deoxy-D-arabino-heptonate 7-phosphate + Orthophosphate (R01826, EC 2.5.1.54). Catalysed by 3-deoxy-7-phosphoheptulonate synthase: LV28_09355.
2) 2-Dehydro-3-deoxy-D-arabino-heptonate 7-phosphate => 3-Dehydroquinate. 2-Dehydro-3-deoxy-D-arabino-heptonate 7-phosphate <=> 3-Dehydroquinate + Orthophosphate (R03083, EC 4.2.3.4). Catalysed by 3-dehydroquinate synthase: LV28_12705.
3) 3-Dehydroquinate <=> 3-Dehydroshikimate. 3-Dehydroquinate <=> 3-Dehydroshikimate + H2O (R03084, EC 4.2.1.10). Catalysed by 3-dehydroquinate dehydratase II: LV28_11195.
4) 3-Dehydroshikimate <=> Shikimate. Shikimate + NADP+ <=> 3-Dehydroshikimate + NADPH + H+ (R02413, EC 1.1.1.25). Catalysed by shikimate dehydrogenase: aroE (LV28_11155).
5) Shikimate => Shikimate 3-phosphate. Reaction R02412. No gene is listed for this step.
6) Shikimate 3-phosphate <=> 5-O-(1-Carboxyvinyl)-3-phosphoshikimate. Phosphoenolpyruvate + Shikimate 3-phosphate <=> Orthophosphate + 5-O-(1-Carboxyvinyl)-3-phosphoshikimate (R03460, EC 2.5.1.19). Catalysed by 3-phosphoshikimate 1-carboxyvinyltransferase: LV28_20870.
7) 5-O-(1-Carboxyvinyl)-3-phosphoshikimate => Chorismate. 5-O-(1-Carboxyvinyl)-3-phosphoshikimate <=> Chorismate + Orthophosphate (R01714, EC 4.2.3.5). Catalysed by chorismate synthase: LV28_04475.

Further reactions:
  Prephenate => L-Arogenate. Oxaloacetate + L-Arogenate <=> L-Aspartate + Prephenate (R01731, EC 2.6.1.57). Catalysed by aromatic-amino-acid transaminase: LV28_13010, LV28_17755, LV28_23330.
  L-Arogenate => L-Phenylalanine. L-Arogenate <=> L-Phenylalanine + H2O + CO2 (R00691, EC 4.2.1.51, 4.2.1.91). Catalysed by cyclohexadienyl dehydratase: LV28_13680; chorismate mutase / prephenate dehydratase: LV28_20860.
  Indoleglycerol phosphate <=> Indole. Indoleglycerol phosphate <=> Indole + D-Glyceraldehyde 3-phosphate (R02340, EC 4.2.1.20). Catalysed by tryptophan synthase alpha chain: LV28_23965; tryptophan synthase beta chain: LV28_23955.
  Indole => L-Tryptophan. L-Serine + Indole <=> L-Tryptophan + H2O (R00674, EC 4.2.1.20). Catalysed by tryptophan synthase alpha chain: LV28_23965; tryptophan synthase beta chain: LV28_23955.
  L-Phenylalanine => L-Tyrosine. Tetrahydrobiopterin + L-Phenylalanine + Oxygen <=> Dihydrobiopterin + L-Tyrosine + H2O (R01795, EC 1.14.16.1). Catalysed by phenylalanine-4-hydroxylase: LV28_14355.

Modules complete in this genome:
  Tryptophan biosynthesis, chorismate => tryptophan (M00023)
  Phenylalanine biosynthesis, chorismate => phenylpyruvate => phenylalanine (M00024)
  Tyrosine biosynthesis, chorismate => HPP => tyrosine (M00025)
